AGORA2 Enterococcus faecalis ERV65: Beta-alanine metabolism
Organism: Enterococcus faecalis ERV65
6 reactions and 10 genes.

reaction | equation | compartment | EC | gene rule | PMID
ABUTD: Aminobutyraldehyde Dehydrogenase | 4-Aminobutanal + H2O + NAD+ → 4-Aminobutanoate + 2 H+ + NADH | cytosol | 1.2.1.-, 1.2.1.19, 1.2.1.3 | (WP_002357511.1 or WP_002383875.1) or (HMPREF1337_RS16545 or WP_002382160.1) | -
ABUTR: 4-Aminobutyraldehyde:nad[c]+ oxidoreductase | 4-Aminobutanal + H2O + NADP+ ⇌ 4-Aminobutanoate + 2 H+ + NADPH | cytosol | 1.2.1.3 | WP_002383875.1 or WP_002357511.1 | -
ASP1DC: Aspartate 1-Decarboxylase | L-aspartate + H+ → beta-alanine + CO2 | cytosol | 4.1.1.11, 4.1.1.15 | 1134794.3.2787.peg | -
CEBALAOR: N-(D-1-carboxyethyl)-beta-alanine:NAD+ oxidoreductase(beta-alanine-forming) | beta-Alanopine + H2O + NAD+ ⇌ beta-alanine + H+ + NADH + Pyruvate | cytosol | - | WP_002383908.1 or HMPREF1337_RS10585 or WP_002360302.1 | -
NABALAAH: N-Acetyl-beta-alanine amidohydrolase | H2O + N-Acetyl-beta-alanine ⇌ Acetate + beta-alanine | cytosol | - | WP_002357814.1 or HMPREF1337_RS15860 | -
BAMPPALDOX: Beta-Aminopropion Aldehyde:NAD+ Oxidoreductase | beta-Aminopropion aldehyde + H2O + NAD+ → beta-alanine + 2 H+ + NADH | cytosol | - | WP_002357511.1 or WP_002383875.1 | -